Transport, extracellular in Escherichia coli
Subsystem of Escherichia coli str. K-12 substr. MG1655 (CorbanSwain/20.420-PS7), a genome-scale metabolic model of Escherichia coli. It holds 16 reactions and 13 genes.
The model file names no subsystems; reactions are grouped by the subsystem or pathway that their identifiers have in BiGG, VMH, KEGG or MetaCyc, so a group may be only a fragment of its pathway.

- Acetaldehyde [extracellular space] <=> Acetaldehyde [cytosol]. Acetaldehyde reversible transport, spontaneous (no gene).
- Acetate [extracellular space] + H+ [extracellular space] <=> Acetate [cytosol] + H+ [cytosol]. Acetate reversible transport via proton symport, no gene assigned.
- 2-Oxoglutarate [extracellular space] + H+ [extracellular space] <=> 2-Oxoglutarate [cytosol] + H+ [cytosol]. 2 oxoglutarate reversible transport via symport, encoded by kgtP.
- CO2 [extracellular space] <=> CO2 [cytosol]. CO2 transporter via diffusion, spontaneous (no gene).
- H+ [extracellular space] + D-Lactate [extracellular space] <=> H+ [cytosol] + D-Lactate [cytosol]. D lactate transport via proton symport, encoded by glcA or lldP.
- Ethanol [extracellular space] + H+ [extracellular space] <=> Ethanol [cytosol] + H+ [cytosol]. Ethanol reversible transport via proton symport, no gene assigned.
- D-Fructose [extracellular space] + Phosphoenolpyruvate [cytosol] => D-Fructose 6-phosphate [cytosol] + Pyruvate [cytosol]. Fructose transport via PEP:Pyr PTS (f6p generating), encoded by ptsH and manY and manX and manZ and ptsI.
- H+ [extracellular space] + Pyruvate [extracellular space] <=> H+ [cytosol] + Pyruvate [cytosol]. Pyruvate transport in via proton symport, no gene assigned.
- Fumarate [extracellular space] + 2 H+ [extracellular space] => Fumarate [cytosol] + 2 H+ [cytosol]. Fumarate transport via proton symport (2 H), encoded by dctA.
- H2O [extracellular space] <=> H2O [cytosol]. H2O transport via diffusion, encoded by aqpZ (can also be spontaneous).
- 2 H+ [extracellular space] + L-Malate [extracellular space] => 2 H+ [cytosol] + L-Malate [cytosol]. Malate transport via proton symport (2 H), encoded by dctA.
- Ammonium [extracellular space] <=> Ammonium [cytosol]. Ammonia reversible transport, encoded by amtB (can also be spontaneous).
- O2 [extracellular space] <=> O2 [cytosol]. O2 transport  diffusion, spontaneous (no gene).
- H+ [extracellular space] + Phosphate [extracellular space] <=> H+ [cytosol] + Phosphate [cytosol]. Phosphate reversible transport via symport, encoded by pitB or pitA.
- 2 H+ [extracellular space] + Succinate [extracellular space] => 2 H+ [cytosol] + Succinate [cytosol]. Succinate transport via proton symport (2 H), encoded by dctA.
- H+ [extracellular space] + Succinate [cytosol] => H+ [cytosol] + Succinate [extracellular space]. Succinate transport out via proton antiport, no gene assigned.

Genes: kgtP, glcA, lldP, ptsH, manY, manX, manZ, ptsI, dctA, aqpZ, amtB, pitB, pitA